Path2Models BMID000000140427: Glycolysis / Gluconeogenesis
Organism: Escherichia coli (strain K12 / W3110 / ATCC 27325 / DSM 5911)
45 reactions and 57 genes.
The model assigns no subsystems; reactions are grouped by the KEGG pathway of their KEGG reaction, so a group may be only a fragment of its pathway. Arrows are two-way because the pipeline did not curate directions.

reaction | equation | compartment | EC | gene rule | PMID
D-fructose-1,6-bisphosphate D-glyceraldehyde-3-phosphate-lyase (glycerone-phosphate-forming) | D-fructofuranose 1,6-bisphosphate(4-) <-> D-glyceraldehyde 3-phosphate + glycerone phosphate | intracellular | 4.1.2.13 | Y75_p2059 or Y75_p2856 | -
D-glyceraldehyde-3-phosphate:NAD+ oxidoreductase (phosphorylating) | H(+) + NADH(2-) + 3-phosphonato-D-glyceroyl phosphate(4-) <-> D-glyceraldehyde 3-phosphate + NAD(+) + phosphate | intracellular | 1.2.1.12, 1.2.1.13, 1.2.1.59 | Y75_p1754 | -
D-glyceraldehyde-3-phosphate aldose-ketose-isomerase | glycerone phosphate <-> D-glyceraldehyde 3-phosphate | intracellular | 5.3.1.1 | Y75_p3268 | -
D-glyceraldehyde-3-phosphate:NADP+ oxidoreductase (phosphorylating) | H(+) + 3-phosphonato-D-glyceroyl phosphate(4-) + NADPH <-> NADP(+) + D-glyceraldehyde 3-phosphate + phosphate | intracellular | 1.2.1.13, 1.2.1.59 | Y75_p1754 | -
Ethanol:NADP+ oxidoreductase | H(+) + NADPH + acetaldehyde <-> ethanol + NADP(+) | intracellular | 1.1.1.1, 1.1.1.184, 1.1.1.191, 1.1.1.2, 1.1.1.21, 1.1.1.215, 1.1.1.263, 1.1.1.265, 1.1.1.283, 1.1.1.71, 1.1.1.72, 1.1.1.79, 1.1.1.91 | Y75_p0345 or Y75_p1213 or Y75_p1454 or Y75_p2405 or Y75_p3586 | -
ethanol:NAD+ oxidoreductase | H(+) + NADH(2-) + acetaldehyde <-> ethanol + NAD(+) | intracellular | 1.1.1.1, 1.1.1.6, 1.1.1.71, 1.1.1.78 | Y75_p0345 or Y75_p1213 or Y75_p1454 or Y75_p3586 or Y75_p2405 | -
ethanol:cytochrome c oxidoreductase | 2 H(+) + 2 ferrocytochrome c + acetaldehyde <-> 2 ferricytochrome c + ethanol | intracellular | 1.1.2.8 | Y75_p0345 or Y75_p1213 or Y75_p1454 or Y75_p2405 or Y75_p3586 | -
ethanol:cytochrome c oxidoreductase | 2 H(+) + 2 a reduced cytochrome cL + acetaldehyde <-> ethanol + 2 Cytochrome cL | intracellular | 1.1.2.7 | Y75_p0345 or Y75_p1213 or Y75_p1454 or Y75_p2405 or Y75_p3586 | -
enzyme N6-(dihydrolipoyl)lysine:NAD+ oxidoreductase | H(+) + NADH(2-) + Enzyme N6-(lipoyl)lysine <-> dihydrolipoylprotein + NAD(+) | intracellular | 1.8.1.4 | Y75_p0113 or Y75_p0705 or Y75_p0706 or Y75_p0111 or Y75_p0112 | -
acetyl-CoA:enzyme N6-(dihydrolipoyl)lysine S-acetyltransferase | dihydrolipoylprotein + acetyl-CoA(4-) <-> CoA + [Dihydrolipoyllysine-residue acetyltransferase] S-acetyldihydrolipoyllysine | intracellular | 2.3.1.12 | Y75_p0112 or Y75_p0111 or Y75_p0113 | -
R03270 | H(+) + [Dihydrolipoyllysine-residue acetyltransferase] S-acetyldihydrolipoyllysine + Thiamine diphosphate <-> 2-Hydroxyethyl-ThPP + Enzyme N6-(lipoyl)lysine | intracellular | 1.2.4.1 | Y75_p0111 or Y75_p0112 or Y75_p0113 | -
pyruvate:thiamin diphosphate acetaldehydetransferase (decarboxylating) | H(+) + H(+) + pyruvate + Thiamine diphosphate <-> CO(2) + 2-Hydroxyethyl-ThPP | intracellular | 1.2.4.1, 2.2.1.6, 4.1.1.1 | Y75_p0111 or Y75_p0077 or Y75_p0078 or Y75_p3406 or Y75_p3503 or Y75_p3504 or Y75_p0112 or Y75_p0113 | -
ATP:oxaloacetate carboxy-lyase (transphosphorylating;phosphoenolpyruvate-forming) | CO(2) + ADP + phosphoenolpyruvate <-> ATP + oxaloacetate | intracellular | 4.1.1.49 | Y75_p3773 or Y75_p3232 | -
GTP:oxaloacetate carboxy-lyase (adding GTP;phosphoenolpyruvate-forming) | H(+) + oxaloacetate + GTP <-> CO(2) + GDP(2-) + phosphoenolpyruvate | intracellular | 4.1.1.32 | Y75_p3232 or Y75_p3773 | -
pyruvate:ferredoxin 2-oxidoreductase (CoA-acetylating) | H(+) + CO(2) + reduced ferredoxin + acetyl-CoA(4-) <-> CoA + oxidized ferredoxin + pyruvate | intracellular | 1.2.7.-, 1.2.7.1 | Y75_p0111 or Y75_p0112 or Y75_p0113 or Y75_p0796 or Y75_p0875 or Y75_p3037 or Y75_p3237 or Y75_p1354 | -
ATP:pyruvate 2-O-phosphotransferase | pyruvate + ATP <-> H(+) + ADP + phosphoenolpyruvate | intracellular | 2.7.1.40 | Y75_p1651 or Y75_p1830 or Y75_p2471 or Y75_p1677 | -
2-phospho-D-glycerate hydro-lyase (phosphoenolpyruvate-forming) | H2O + phosphoenolpyruvate <-> 2-phospho-D-glycerate | intracellular | 4.2.1.11 | Y75_p2716 | -
2-Phospho-D-glycerate 2,3-phosphomutase | 3-phospho-D-glycerate <-> 2-phospho-D-glycerate | intracellular | 5.4.2.1, 5.4.2.4 | Y75_p0728 or Y75_p3562 or Y75_p4279 | -
ITP:oxaloacetate carboxy-lyase (adding ITP; phosphoenolpyruvate-forming) | H(+) + CO(2) + phosphoenolpyruvate + IDP <-> ITP(3-) + oxaloacetate | intracellular | 4.1.1.32, 4.1.1.49 | Y75_p3232 or Y75_p3773 | -
(S)-Lactate:NAD+ oxidoreductase | H(+) + NADH(2-) + pyruvate <-> (S)-lactate + NAD(+) | intracellular | 1.1.1.27 | Y75_p3569 | -
ATP:D-fructose-6-phosphate 1-phosphotransferase | H(+) + D-fructofuranose 1,6-bisphosphate(4-) + ADP <-> ATP + beta-D-fructofuranose 6-phosphate(2-) | intracellular | 2.7.1.11 | Y75_p1698 or Y75_p3271 or Y75_p3262 or Y75_p4117 | -
D-Fructose-1,6-bisphosphate 1-phosphohydrolase | H2O + D-fructofuranose 1,6-bisphosphate(4-) <-> beta-D-fructofuranose 6-phosphate(2-) + phosphate | intracellular | 3.1.3.11 | Y75_p3262 or Y75_p4117 or Y75_p1698 or Y75_p3271 | -
alpha-D-Glucose 6-phosphate ketol-isomerase | beta-D-fructofuranose 6-phosphate(2-) <-> alpha-D-glucose 6-phosphate(2-) | intracellular | 5.3.1.9 | Y75_p3912 | -
Protein-N(pai)-phosphohistidine:sugar N(pai)-phosphotransferase | 2 H(+) + alpha-D-glucose 6-phosphate(2-) + Protein histidine <-> D-glucopyranose + Protein N(pi)-phospho-L-histidine | intracellular | 2.7.1.69 | Y75_p1071 or Y75_p1597 or Y75_p2378 | -
Protein-N(pai)-phosphohistidine:sugar N(pai)-phosphotransferase | 2 H(+) + arbutin 6-phosphate + Protein histidine <-> hydroquinone O-beta-D-glucopyranoside + Protein N(pi)-phospho-L-histidine | intracellular | 2.7.1.69 | Y75_p2378 or Y75_p2653 or Y75_p3490 or Y75_p3491 | -
Protein-N(pai)-phosphohistidine:sugar N(pai)-phosphotransferase | 2 H(+) + salicin-6-phosphate + Protein histidine <-> salicin + Protein N(pi)-phospho-L-histidine | intracellular | 2.7.1.69 | Y75_p2378 or Y75_p2653 | -
alpha-D-Glucose 1-phosphate 1,6-phosphomutase | alpha-D-glucose 6-phosphate(2-) <-> alpha-D-glucose 1-phosphate(2-) | intracellular | 5.4.2.10, 5.4.2.2, 5.4.2.5, 5.4.2.6, 5.4.2.8 | Y75_p0667 | -
alpha-D-glucose-1-phosphate phosphohydrolase | H2O + alpha-D-glucose 1-phosphate(2-) <-> phosphate + alpha-D-glucose | intracellular | 3.1.3.10 | Y75_p0975 | -
D-glucose 1-epimerase | beta-D-glucose <-> alpha-D-glucose | intracellular | 5.1.3.3 | Y75_p0729 | -
ATP:alpha-D-glucose 6-phosphotransferase | H(+) + alpha-D-glucose 6-phosphate(2-) + ADP <-> ATP + alpha-D-glucose | intracellular | 2.7.1.1, 2.7.1.2 | Y75_p2355 | -
alpha-D-Glucose 6-phosphate phosphohydrolase | H2O + alpha-D-glucose 6-phosphate(2-) <-> phosphate + alpha-D-glucose | intracellular | 3.1.3.9 | Y75_p2355 | -
Polyphosphate:D-glucose 6-phosphotransferase | an oligophosphate + alpha-D-glucose <-> an oligophosphate + alpha-D-glucose 6-phosphate(2-) | intracellular | 2.7.1.63 | Y75_p2355 | -
Polyphosphate:D-glucose 6-phosphotransferase | beta-D-glucose + an oligophosphate <-> an oligophosphate + beta-D-glucose 6-phosphate(2-) | intracellular | 2.7.1.63 | Y75_p2355 | -
D-glucose-6-phosphate aldose-ketose-isomerase | beta-D-fructofuranose 6-phosphate(2-) <-> beta-D-glucose 6-phosphate(2-) | intracellular | 5.3.1.9 | Y75_p3912 | -
ATP:beta-D-glucose 6-phosphotransferase | H(+) + beta-D-glucose 6-phosphate(2-) + ADP <-> beta-D-glucose + ATP | intracellular | 2.7.1.1, 2.7.1.2 | Y75_p2355 | -
ADP:D-glucose 6-phosphotransferase | H(+) + AMP + beta-D-glucose 6-phosphate(2-) <-> beta-D-glucose + ADP | intracellular | 2.7.1.147 | Y75_p2355 | -
alpha-D-Glucose 6-phosphate ketol-isomerase | alpha-D-glucose 6-phosphate(2-) <-> beta-D-glucose 6-phosphate(2-) | intracellular | 5.1.3.15, 5.3.1.9 | Y75_p3912 or Y75_p1755 | -
Arbutin 6-phosphate glucohydrolase | H2O + arbutin 6-phosphate <-> hydroquinone + beta-D-glucose 6-phosphate(2-) | intracellular | 3.2.1.86 | Y75_p1709 or Y75_p2654 or Y75_p2833 or Y75_p3447 | -
Salicin 6-phosphate glucohydrolase | H2O + salicin-6-phosphate <-> salicyl alcohol + beta-D-glucose 6-phosphate(2-) | intracellular | 3.2.1.86 | Y75_p1709 or Y75_p2654 or Y75_p2833 or Y75_p3447 | -
ADP:D-glucose 6-phosphotransferase | H(+) + AMP + alpha-D-glucose 6-phosphate(2-) <-> ADP + alpha-D-glucose | intracellular | 2.7.1.147 | Y75_p2355 | -
D-Glucose-1-phosphate:D-glucose-1-phosphate 6-phosphotransferase | alpha-D-glucose 1,6-bisphosphate(4-) + alpha-D-glucose <-> 2 alpha-D-glucose 1-phosphate(2-) | intracellular | 2.7.1.41 | Y75_p0975 | -
ADP:D-fructose-6-phosphate 1-phosphotransferase | H(+) + AMP + D-fructofuranose 1,6-bisphosphate(4-) <-> ADP + beta-D-fructofuranose 6-phosphate(2-) | intracellular | 2.7.1.146 | Y75_p1698 or Y75_p3262 or Y75_p3271 or Y75_p4117 | -
ATP:3-phospho-D-glycerate 1-phosphotransferase | 3-phosphonato-D-glyceroyl phosphate(4-) + ADP <-> 3-phospho-D-glycerate + ATP | intracellular | 2.7.2.3 | Y75_p2857 | -
Acetate:CoA ligase (AMP-forming) | diphosphate(3-) + AMP + acetyl-CoA(4-) <-> CoA + acetate + ATP | intracellular | 6.2.1.1 | Y75_p3956 | -
Acetate:CoA ligase (ADP-forming) | CoA + acetate + ATP <-> acetyl-CoA(4-) + ADP + phosphate | intracellular | 6.2.1.13 | Y75_p3956 | -